Organism: Homo sapiens
Category: Metabolite Pathway / Metabolic

## Summary
A triglyceride (TG, triacylglycerol, TAG, or triacylglyceride) is an ester derived from glycerol and three fatty acids. Triglycerides are the main constituents of body fat in humans and other animals, as well as vegetable fat. They are also present in the blood to enable the bidirectional transference of adipose fat and blood glucose from the liver, and are a major component of human skin oils. (Wikipedia) De novo biosynthesis of triglycerides is also known as the phosphatidic acid pathway, and it is mainly associated with the liver and adipose tissue. All membrane-localized enzymes are coloured dark green in the image. First, dihydroxyacetone phosphate (or glycerone phosphate) from glycolysis is used by the cytosolic enzyme glycerol-3-phosphate dehydrogenase [NAD(+)] to synthesize sn-glycerol 3-phosphate. Second, the mitochondrial outer membrane enzyme glycerol-3-phosphate acyltransferase esterifies an acyl-group to the sn-1 position of sn-glycerol 3-phosphate to form 1-acyl-sn-glycerol 3-phosphate (lysophosphatidic acid or LPA). The next three steps are localized to the endoplasmic reticulum membrane. The enzyme 1-acyl-sn-glycerol-3-phosphate acyltransferase converts LPA into phosphatidic acid (1,2-diacyl-sn-glycerol 3-phosphate) by esterifying an acyl-group to the sn-2 position of the glycerol backbone. Next, magnesium-dependent phosphatidate phosphatase catalyzes the conversion of phosphatidic acid into diacylglycerol. Last, the enzyme diacylglycerol O-acyltransferase synthesizes triacylglycerol from diacylglycerol and a fatty acyl-CoA.

## Proteins
Glycerol-3-phosphate acyltransferase 1, mitochondrial (GPAM, Q9HCL2); Glycerol-3-phosphate dehydrogenase [NAD(+)], cytoplasmic (GPD1, P21695); 1-acyl-sn-glycerol-3-phosphate acyltransferase alpha (AGPAT1, Q99943); Diacylglycerol O-acyltransferase 1 (DGAT1, O75907); Phosphatidate phosphatase LPIN1 (LPIN1, Q14693)

## Metabolites
Coenzyme A; DG(14:0/20:3(5Z,8Z,11Z)/0:0); Dihydroxyacetone phosphate; Glycerol 3-phosphate; Hydrogen Ion; LPA(14:0/0:0); Meadoyl-CoA; Myristoleoyl-CoA; NAD; NADH; PA(14:0/20:3(5Z,8Z,11Z)); Phosphate; TG(14:0/20:3(5Z,8Z,11Z)/14:1(9Z)); Tetradecanoyl-CoA; Water

## Reactions
1. NADH + Dihydroxyacetone phosphate + Hydrogen Ion => NAD + Glycerol 3-phosphate; catalyst: Glycerol-3-phosphate dehydrogenase [NAD(+)], cytoplasmic (GPD1)
2. Tetradecanoyl-CoA + Glycerol 3-phosphate => Coenzyme A + LPA(14:0/0:0); catalyst: Glycerol-3-phosphate acyltransferase 1, mitochondrial (GPAM)
3. LPA(14:0/0:0) + Meadoyl-CoA => Coenzyme A + PA(14:0/20:3(5Z,8Z,11Z)); catalyst: 1-acyl-sn-glycerol-3-phosphate acyltransferase alpha (AGPAT1)
4. Water + PA(14:0/20:3(5Z,8Z,11Z)) => DG(14:0/20:3(5Z,8Z,11Z)/0:0) + Phosphate; catalyst: Phosphatidate phosphatase LPIN1 (LPIN1)
5. Myristoleoyl-CoA + DG(14:0/20:3(5Z,8Z,11Z)/0:0) => Coenzyme A + TG(14:0/20:3(5Z,8Z,11Z)/14:1(9Z)); catalyst: Diacylglycerol O-acyltransferase 1 (DGAT1)

## Linked pathways
Glycolysis via Dihydroxyacetone phosphate

## References
PMID 18238778, PMID 21873652, PMID 16214399, PMID 8944226, PMID 24549054, PMID 7772607, PMID 14702039, PMID 17974005

Pathway: De Novo Triacylglycerol Biosynthesis TG(14:0/20:3(5Z,8Z,11Z)/14:1(9Z)) (SMP0016525, PW017400)